One subsystem of 1321780.0 (lanl/friendlyNets), a genome-scale metabolic model of Mitsuokella sp. oral taxon 131: 6 reactions and 5 genes.
The model file names no subsystems; reactions are grouped by the subsystem or pathway that their identifiers have in BiGG, VMH, KEGG or MetaCyc, so a group may be only a fragment of its pathway.

1. 3-oxo-glutaryl-[acp] methyl ester synthase
   Malonyl-acp-methyl-ester + Malonyl-acyl-carrierprotein- <-> CO2 + ACP + 3-Ketoglutaryl-ACP-methyl-ester  (cytosol)
   Genes: ERL04575.1

2. 3-oxo-glutaryl-[acp] methyl ester reductase, EC 1.1.1.100
   3-Ketoglutaryl-ACP-methyl-ester + NADPH + H+ <-> 3-Hydroxyglutaryl-ACP-methyl-ester + NADP  (cytosol)
   Genes: ERL04572.1

3. RXN-11477, EC 4.2.1.59
   3-Hydroxyglutaryl-ACP-methyl-ester -> Enoylglutaryl-ACP-methyl-esters + H2O  (cytosol)
   Genes: ERL04980.1

4. 3-oxo-pimeloyl-[acp] methyl ester reductase, EC 1.1.1.100
   3-Ketopimeloyl-ACP-methyl-esters + NADPH + H+ <-> NADP + 3-hydroxypimeloyl-ACP-methyl-esters  (cytosol)
   Genes: ERL03826.1 or ERL04572.1

5. RXN-11481, EC 4.2.1.59
   3-hydroxypimeloyl-ACP-methyl-esters -> Enoylpimeloyl-ACP-methyl-esters + H2O  (cytosol)
   Genes: ERL04980.1

6. biotin synthase, EC 2.8.1.6
   2 S-Adenosyl-L-methionine + L-Cysteine + Dethiobiotin -> L-Alanine + 2 L-Methionine + BIOT + 2 5'-Deoxyadenosine  (cytosol)
   Genes: ERL05161.1

Genes: ERL04572.1, ERL04980.1, ERL04575.1, ERL03826.1, ERL05161.1

Subsystem: biotin biosynthesis I